Tryptophan metabolism in Mus musculus
Subsystem of RAW264_7_finalmodel (mabouelkheirdepauw/modelwithlactateandacetate), a genome-scale metabolic model of Mus musculus. It holds 14 reactions and 15 genes.

1. Acetyl-CoA C-acetyltransferase (ACACT1r), EC 2.3.1.9
   2 Acetyl-CoA <-> Acetoacetyl-CoA + CoA  (cytoplasm)
   Genes: Acat2

2. ACACT1rm
   2 Acetyl-CoA <-> Acetoacetyl-CoA + CoA  (mitochondrion)
   Genes: (Hadha) and (Hadhb-ps) or (Acat1)

3. 3-Hydroxybutanoyl-CoA:NAD+ oxidoreductase, mitochondria (HACD1m), EC 1.1.1.35
   Acetoacetyl-CoA + H+ + NADH <-> (S)-3-Hydroxybutanoyl-CoA + NAD+  (mitochondrion)
   Genes: (Hsd17b10) or (Hadh) or (Hadha) and (Hadhb-ps)

4. 3-Hydroxybutanoyl-CoA hydro-lyase, mitochondria (ECOAH1m), EC 4.2.1.150, 4.2.1.17, 4.2.1.55
   (S)-3-Hydroxybutanoyl-CoA <-> Crotonoyl-CoA + H2O  (mitochondrion)
   Genes: (Auh) or (Hadha) and (Hadhb-ps) or (Echs1)

5. Glutaryl-CoA dehydrogenase (mitochondria) (GLUTCOADHm), EC 1.3.8.6, 1.3.99.7
   FAD + Glutaryl-CoA + H+ -> Crotonoyl-CoA + CO2 + FADH2  (mitochondrion)
   Genes: (Gcdh) or (Gcdh)

6. L Tryptophanoxygen 2 3 oxidoreductase  decyclizing (TRPO2), EC 1.13.11.11, 1.13.11.52
   O2 + L-Tryptophan -> L-Formylkynurenine  (cytoplasm)
   Genes: Tdo2

7. N Formyl L kynurenine amidohydrolase (FKYNH), EC 3.5.1.9
   L-Formylkynurenine + H2O -> L-Kynurenine + Formate + H+  (cytoplasm)

8. Kynurenine 3 monooxygenase (KYN3OX), EC 1.14.13.9
   L-Kynurenine + H+ + NADPH + O2 -> H2O + 3-Hydroxy-L-kynurenine + NADP+  (cytoplasm)
   Genes: Kmo

9. 3 Hydroxy L kynurenine hydrolase (HKYNH), EC 3.7.1.3
   H2O + 3-Hydroxy-L-kynurenine -> 3-Hydroxyanthranilate + L-Alanine  (cytoplasm)
   Genes: Kynu

10. 3 hydroxyanthranilate 3 4 dioxygenase (3HAO), EC 1.13.11.6
   3-Hydroxyanthranilate + O2 -> 2-Amino-3-carboxymuconate semialdehyde + H+  (cytoplasm)
   Genes: Haao

11. Picolinic acid decarboxylase (PCLAD), EC 4.1.1.45
   2-Amino-3-carboxymuconate semialdehyde + H+ -> 2-Aminomuconate 6-semialdehyde + CO2  (cytoplasm)
   Genes: Acmsd

12. Aminomuconate-semialdehyde dehydrogenase (AM6SAD), EC 1.2.1.32
   2-Aminomuconate 6-semialdehyde + H2O + NAD+ -> 2-Aminomuconate + 2 H+ + NADH  (cytoplasm)

13. 2-aminomuconate reductase (AMCOXO), EC 1.5.1.-
   2-Aminomuconate + H2O + H+ + NADPH -> 2-Oxoadipate + NADP+ + Ammonium  (cytoplasm)

14. 2-oxoadipate shuttle (cytosol/mitochondria) (2OXOADPTm)
   2-Oxoadipate [cytoplasm] + 2-Oxoglutarate [mitochondrion] <-> 2-Oxoadipate [mitochondrion] + 2-Oxoglutarate [cytoplasm]
   Genes: Slc25a21